Bifidobacterium longum infantis ATCC 15697 (SysBioengLab/iLR578): Alanine and aspartate metabolism
Organism: Bifidobacterium longum subsp. infantis
8 reactions and 14 genes.

1. Alanine Racemase, EC 5.1.1.1
   L-alanine ⇌ D-alanine  (cytosol)
   Genes: Blon_1997

2. D-alanine--D-alanine ligase (EC 6.3.2.4)
   2 D-alanine + ATP → ADP + D-Alanyl-D-alanine + H+ + phosphate  (cytosol)
   Genes: Blon_0320

3. argininosuccinate synthase, reversible, EC 6.3.4.5
   L-aspartate(1-) + ATP + L-citrulline ⇌ AMP + N(omega)-(L-Arginino)succinate + H+ + Diphosphate  (cytosol)
   Genes: Blon_1875

4. Argininosuccinate Lyase, EC 4.3.2.1
   N(omega)-(L-Arginino)succinate ⇌ L-argininium(1+) + Fumarate  (cytosol)
   Genes: Blon_1874 or Blon_0681

5. Asparagine Synthase (Glutamine-Hydrolysing), EC 6.3.5.4
   L-aspartate(1-) + ATP + L-glutamine + H2O → AMP + L-asparagine + L-glutamate(1-) + H+ + Diphosphate  (cytosol)

6. Aspartate Transaminase, EC 2.6.1.1
   2-Oxoglutarate + L-aspartate(1-) ⇌ L-glutamate(1-) + Oxaloacetate  (cytosol)
   Genes: Blon_1439 or Blon_1937 or Blon_1992 or Blon_2297 or Blon_0491 or Blon_0602

7. asparagine synthetase, EC 6.3.1.1
   L-aspartate(1-) + ATP + Ammonium → AMP + L-asparagine + H+ + Diphosphate  (cytosol)

8. L-aspartase, EC 4.3.1.1
   L-aspartate(1-) → Fumarate + Ammonium  (cytosol)
   Genes: ((Blon_0164 and Blon_0165) or (Blon_0327)